One subsystem of NL_bin_34_pep (JianfengLiu1/Biohydrogen_GEMs_iMeta), a genome-scale metabolic model of an organism or community that the file does not name: 54 reactions and 18 genes.
The model file names no subsystems; reactions are grouped by the subsystem or pathway that their identifiers have in BiGG, VMH, KEGG or MetaCyc, so a group may be only a fragment of its pathway.

1. 2-Acyl-sn-glycero-3-phosphoethanolamine (n-C14:0) transporter via facilitated diffusion (periplasm)
   2-Acyl-sn-glycero-3-phosphoethanolamine (n-C14:0) [periplasm] → 2-Acyl-sn-glycero-3-phosphoethanolamine (n-C14:0) [cytosol]

2. 2-Acyl-sn-glycero-3-phosphoethanolamine (n-C14:1) transporter via facilitated diffusion (periplasm)
   2-Acyl-sn-glycero-3-phosphoethanolamine (n-C14:1) [periplasm] → 2-Acyl-sn-glycero-3-phosphoethanolamine (n-C14:1) [cytosol]

3. 2-Acyl-sn-glycero-3-phosphoethanolamine (n-C16:1) transporter via facilitated diffusion (periplasm)
   2-Acyl-sn-glycero-3-phosphoethanolamine (n-C16:1) [periplasm] → 2-Acyl-sn-glycero-3-phosphoethanolamine (n-C16:1) [cytosol]

4. 2-Acyl-sn-glycero-3-phosphoethanolamine (n-C18:1) transporter via facilitated diffusion (periplasm)
   2-Acyl-sn-glycero-3-phosphoethanolamine (n-C18:1) [periplasm] → 2-Acyl-sn-glycero-3-phosphoethanolamine (n-C18:1) [cytosol]

5. 2-Acyl-sn-glycero-3-phosphoglycerol (n-C12:0) transporter via facilitated diffusion (periplasm)
   2-Acyl-sn-glycero-3-phosphoglycerol (n-C12:0) [periplasm] → 2-Acyl-sn-glycero-3-phosphoglycerol (n-C12:0) [cytosol]

6. 2-Acyl-sn-glycero-3-phosphoglycerol (n-C14:0) transporter via facilitated diffusion (periplasm)
   2-Acyl-sn-glycero-3-phosphoglycerol (n-C14:0) [periplasm] → 2-Acyl-sn-glycero-3-phosphoglycerol (n-C14:0) [cytosol]

7. 2-Acyl-sn-glycero-3-phosphoglycerol (n-C14:1) transporter via facilitated diffusion (periplasm)
   2-Acyl-sn-glycero-3-phosphoglycerol (n-C14:1) [periplasm] → 2-Acyl-sn-glycero-3-phosphoglycerol (n-C14:1) [cytosol]

8. 2-Acyl-sn-glycero-3-phosphoglycerol (n-C16:0) transporter via facilitated diffusion (periplasm)
   2-Acyl-sn-glycero-3-phosphoglycerol (n-C16:0) [periplasm] → 2-Acyl-sn-glycero-3-phosphoglycerol (n-C16:0) [cytosol]

9. 2-Acyl-sn-glycero-3-phosphoglycerol (n-C16:1) transporter via facilitated diffusion (periplasm)
   2-Acyl-sn-glycero-3-phosphoglycerol (n-C16:1) [periplasm] → 2-Acyl-sn-glycero-3-phosphoglycerol (n-C16:1) [cytosol]

10. 2-Acyl-sn-glycero-3-phosphoglycerol (n-C18:0) transporter via facilitated diffusion (periplasm)
   2-Acyl-sn-glycero-3-phosphoglycerol (n-C18:0) [periplasm] → 2-Acyl-sn-glycero-3-phosphoglycerol (n-C18:0) [cytosol]

11. 2-Acyl-sn-glycero-3-phosphoglycerol (n-C18:1) transporter via facilitated diffusion (periplasm)
   2-Acyl-sn-glycero-3-phosphoglycerol (n-C18:1) [periplasm] → 2-Acyl-sn-glycero-3-phosphoglycerol (n-C18:1) [cytosol]

12. D-alanyl-D-alanine (DalaDala) transport via ABC system (periplasm)
   D-Alanyl-D-alanine [periplasm] + ATP [cytosol] + H2O [cytosol] → ADP [cytosol] + D-Alanyl-D-alanine [cytosol] + H+ [cytosol] + Phosphate [cytosol]
   Genes: NL_bin_34_GM000469 or NL_bin_34_GM000471 or NL_bin_34_GM000472 or (NL_bin_34_GM000469 and NL_bin_34_GM000471)

13. L-aspartate transport via ABC system (periplasm), EC 3.6.3.21
   L-Aspartate [periplasm] + ATP [cytosol] + H2O [cytosol] → ADP [cytosol] + L-Aspartate [cytosol] + H+ [cytosol] + Phosphate [cytosol]
   Genes: NL_bin_34_GM002176

14. L-aspartate transport in via proton symport (periplasm)
   L-Aspartate [periplasm] + H+ [periplasm] → L-Aspartate [cytosol] + H+ [cytosol]
   Genes: NL_bin_34_GM002267

15. Cadmium (Cd+2) transport out via proton antiport (periplasm)
   Cadmium [cytosol] + H+ [periplasm] + Potassium [periplasm] → Cadmium [periplasm] + H+ [cytosol] + Potassium [cytosol]
   Genes: NL_bin_34_GM002094

16. CO2 transporter via diffusion (periplasm)
   CO2 [periplasm] ⇌ CO2 [cytosol]
   Genes: none (spontaneous)

17. Cobalt transport out via proton antiporter (periplasm)
   Co2+ [cytosol] + H+ [periplasm] + Potassium [periplasm] → Co2+ [periplasm] + H+ [cytosol] + Potassium [cytosol]
   Genes: NL_bin_34_GM002094

18. Copper transport via ABC system (periplasm), EC 3.6.3.4
   ATP [cytosol] + Copper [periplasm] + H2O [cytosol] → ADP [cytosol] + Copper [cytosol] + H+ [cytosol] + Phosphate [cytosol]
   Genes: NL_bin_34_GM001067

19. Co transport via diffusion (periplasm to cytosol)
   Carbon monoxide [periplasm] ⇌ Carbon monoxide [cytosol]
   Genes: none (spontaneous)

20. Formaldehyde transport via diffusion (periplasm)
   Formaldehyde [periplasm] ⇌ Formaldehyde [cytosol]
   Genes: none (spontaneous)

21. Sn-glycerol-3-phosphoethanolamine transport via ABC system (periplasm)
   ATP [cytosol] + Sn-Glycero-3-phosphoethanolamine [periplasm] + H2O [cytosol] → ADP [cytosol] + Sn-Glycero-3-phosphoethanolamine [cytosol] + H+ [cytosol] + Phosphate [cytosol]

22. D-galacturonate transport via proton symport, reversible (periplasm)
   D-Galacturonate [periplasm] + H+ [periplasm] → D-Galacturonate [cytosol] + H+ [cytosol]
   Genes: NL_bin_34_GM000907

23. D-gluconate transport via proton symport, reversible (periplasm)
   D-Gluconate [periplasm] + H+ [periplasm] → D-Gluconate [cytosol] + H+ [cytosol]
   Genes: NL_bin_34_GM000211

24. D-glucuronate transport via proton symport, reversible (periplasm)
   D-Glucuronate [periplasm] + H+ [periplasm] → D-Glucuronate [cytosol] + H+ [cytosol]
   Genes: NL_bin_34_GM000907

25. L-glutamine transport via ABC system (periplasm), EC 3.6.3.21
   ATP [cytosol] + L-Glutamine [periplasm] + H2O [cytosol] → ADP [cytosol] + L-Glutamine [cytosol] + H+ [cytosol] + Phosphate [cytosol]
   Genes: NL_bin_34_GM001746

26. L-glutamate transport via ABC system (periplasm), EC 3.6.3.21
   ATP [cytosol] + L-Glutamate [periplasm] + H2O [cytosol] → ADP [cytosol] + L-Glutamate [cytosol] + H+ [cytosol] + Phosphate [cytosol]
   Genes: NL_bin_34_GM002176

27. L-glutamate transport via proton symport, reversible (periplasm)
   L-Glutamate [periplasm] + H+ [periplasm] → L-Glutamate [cytosol] + H+ [cytosol]
   Genes: NL_bin_34_GM002267

28. Guanosine transport in via proton symport (periplasm)
   Guanosine [periplasm] + H+ [periplasm] → Guanosine [cytosol] + H+ [cytosol]

29. H2O transport via diffusion (periplasm)
   H2O [periplasm] ⇌ H2O [cytosol]
   Genes: none (spontaneous)

30. Hydrogen transport diffusion (periplasm)
   Hydrogen [periplasm] ⇌ Hydrogen [cytosol]
   Genes: NL_bin_34_GM001513 (can also be spontaneous)

31. L-alanyl-L-glutamate transport in via proton symport (periplasm)
   L-alanine-L-glutamate [periplasm] + H+ [periplasm] → L-alanine-L-glutamate [cytosol] + H+ [cytosol]
   Genes: NL_bin_34_GM001287

32. L-Lyxose transport via proton symport (periplasm)
   H+ [periplasm] + L-Lyxose [periplasm] → H+ [cytosol] + L-Lyxose [cytosol]
   Genes: NL_bin_34_GM000762

33. Methanol reversible transport via diffusion (periplasm)
   Methanol [periplasm] ⇌ Methanol [cytosol]
   Genes: none (spontaneous)

34. Nickel transport out via antiport (periplasm)
   H+ [periplasm] + Potassium [periplasm] + Nickel [cytosol] → H+ [cytosol] + Potassium [cytosol] + Nickel [periplasm]
   Genes: NL_bin_34_GM002094

35. Phosphatidylethanolamine transport via ABC system (n-C12:0, periplasm)
   ATP [cytosol] + H2O [cytosol] + Phosphatidylethanolamine (didodecanoyl, n-C12:0) [cytosol] → ADP [cytosol] + H+ [cytosol] + Phosphatidylethanolamine (didodecanoyl, n-C12:0) [periplasm] + Phosphate [cytosol]
   Genes: NL_bin_34_GM000515 or NL_bin_34_GM001696

36. Phosphatidylethanolamine transport via ABC system (n-C14:0, periplasm)
   ATP [cytosol] + H2O [cytosol] + Phosphatidylethanolamine (ditetradecanoyl, n-C14:0) [cytosol] → ADP [cytosol] + H+ [cytosol] + Phosphatidylethanolamine (ditetradecanoyl, n-C14:0) [periplasm] + Phosphate [cytosol]
   Genes: NL_bin_34_GM000515 or NL_bin_34_GM001696

37. Phosphatidylethanolamine transport via ABC system (n-C14:1, periplasm)
   ATP [cytosol] + H2O [cytosol] + Phosphatidylethanolamine (ditetradec-7-enoyl, n-C14:1) [cytosol] → ADP [cytosol] + H+ [cytosol] + Phosphatidylethanolamine (ditetradec-7-enoyl, n-C14:1) [periplasm] + Phosphate [cytosol]
   Genes: NL_bin_34_GM000515 or NL_bin_34_GM001696

38. Phosphatidylethanolamine transport via ABC system (n-C16:1, periplasm)
   ATP [cytosol] + H2O [cytosol] + Phosphatidylethanolamine (dihexadec-9enoyl, n-C16:1) [cytosol] → ADP [cytosol] + H+ [cytosol] + Phosphatidylethanolamine (dihexadec-9enoyl, n-C16:1) [periplasm] + Phosphate [cytosol]
   Genes: NL_bin_34_GM000515 or NL_bin_34_GM001696

39. Phosphatidylethanolamine transport via ABC system (n-C18:1, periplasm)
   ATP [cytosol] + H2O [cytosol] + Phosphatidylethanolamine (dioctadec-11-enoyl, n-C18:1) [cytosol] → ADP [cytosol] + H+ [cytosol] + Phosphatidylethanolamine (dioctadec-11-enoyl, n-C18:1) [periplasm] + Phosphate [cytosol]
   Genes: NL_bin_34_GM000515 or NL_bin_34_GM001696

40. Phosphatidylglycerol transport via ABC system (n-C12:0, periplasm)
   ATP [cytosol] + H2O [cytosol] + Phosphatidylglycerol (didodecanoyl, n-C12:0) [cytosol] → ADP [cytosol] + H+ [cytosol] + Phosphatidylglycerol (didodecanoyl, n-C12:0) [periplasm] + Phosphate [cytosol]
   Genes: NL_bin_34_GM000515 or NL_bin_34_GM001696

41. Phosphatidylglycerol transport via ABC system (n-C14:0, periplasm)
   ATP [cytosol] + H2O [cytosol] + Phosphatidylglycerol (ditetradecanoyl, n-C14:0) [cytosol] → ADP [cytosol] + H+ [cytosol] + Phosphatidylglycerol (ditetradecanoyl, n-C14:0) [periplasm] + Phosphate [cytosol]
   Genes: NL_bin_34_GM000515 or NL_bin_34_GM001696

42. Phosphatidylglycerol transport via ABC system (n-C14:1, periplasm)
   ATP [cytosol] + H2O [cytosol] + Phosphatidylglycerol (ditetradec-7-enoyl, n-C14:1) [cytosol] → ADP [cytosol] + H+ [cytosol] + Phosphatidylglycerol (ditetradec-7-enoyl, n-C14:1) [periplasm] + Phosphate [cytosol]
   Genes: NL_bin_34_GM000515 or NL_bin_34_GM001696

43. Phosphatidylglycerol transport via ABC system (n-C16:0, periplasm)
   ATP [cytosol] + H2O [cytosol] + Phosphatidylglycerol (dihexadecanoyl, n-C16:0) [cytosol] → ADP [cytosol] + H+ [cytosol] + Phosphatidylglycerol (dihexadecanoyl, n-C16:0) [periplasm] + Phosphate [cytosol]
   Genes: NL_bin_34_GM000515 or NL_bin_34_GM001696

44. Phosphatidylglycerol transport via ABC system (n-C16:1, periplasm)
   ATP [cytosol] + H2O [cytosol] + Phosphatidylglycerol (dihexadec-9-enoyl, n-C16:1) [cytosol] → ADP [cytosol] + H+ [cytosol] + Phosphatidylglycerol (dihexadec-9-enoyl, n-C16:1) [periplasm] + Phosphate [cytosol]
   Genes: NL_bin_34_GM000515 or NL_bin_34_GM001696

45. Phosphatidylglycerol transport via ABC system (n-C18:0, periplasm)
   ATP [cytosol] + H2O [cytosol] + Phosphatidylglycerol (dioctadecanoyl, n-C18:0) [cytosol] → ADP [cytosol] + H+ [cytosol] + Phosphatidylglycerol (dioctadecanoyl, n-C18:0) [periplasm] + Phosphate [cytosol]
   Genes: NL_bin_34_GM000515 or NL_bin_34_GM001696

46. Phosphatidylglycerol transport via ABC system (n-C18:1, periplasm)
   ATP [cytosol] + H2O [cytosol] + Phosphatidylglycerol (dioctadec-11-enoyl, n-C18:1) [cytosol] → ADP [cytosol] + H+ [cytosol] + Phosphatidylglycerol (dioctadec-11-enoyl, n-C18:1) [periplasm] + Phosphate [cytosol]
   Genes: NL_bin_34_GM000515 or NL_bin_34_GM001696

47. Inorganic diphosphatase (one proton translocation) (periplasm), EC 3.6.1.1
   H2O [cytosol] + Diphosphate [cytosol] → H+ [periplasm] + 2 Phosphate [cytosol]
   Genes: NL_bin_34_GM001059

48. L-Prolinylglycine (Pro-Gly) transport via ABC system (periplasm)
   ATP [cytosol] + H2O [cytosol] + L-Prolinylglycine [periplasm] → ADP [cytosol] + H+ [cytosol] + Phosphate [cytosol] + L-Prolinylglycine [cytosol]
   Genes: NL_bin_34_GM000469 or NL_bin_34_GM000471 or (NL_bin_34_GM000469 and NL_bin_34_GM000471)

49. R 3 Hydroxy acid transport diffusion C141   periplasm
   3 hydroxy cis myristol 7 en [periplasm] ⇌ 3 hydroxy cis myristol 7 en [cytosol]

50. Sulfite transport via ABC system (periplasm)
   ATP [cytosol] + H2O [cytosol] + Sulfite [periplasm] → ADP [cytosol] + H+ [cytosol] + Phosphate [cytosol] + Sulfite [cytosol]
   Genes: NL_bin_34_GM001746

51. D-xylose transport in via proton symport (periplasm)
   H+ [periplasm] + D-Xylose [periplasm] → H+ [cytosol] + D-Xylose [cytosol]
   Genes: NL_bin_34_GM000543

52. Zinc transport out via antiport (periplasm)
   H+ [periplasm] + Potassium [periplasm] + Zinc [cytosol] → H+ [cytosol] + Potassium [cytosol] + Zinc [periplasm]
   Genes: NL_bin_34_GM002094

53. Arsenate reversible transport via symport (periplasm)
   Arsenate [periplasm] + H+ [periplasm] → Arsenate [cytosol] + H+ [cytosol]
   Genes: NL_bin_34_GM001380

54. Arsenate transporter via sodium antiport (periplasm)
   Arsenate [cytosol] + Sodium [periplasm] → Arsenate [periplasm] + Sodium [cytosol]

Subsystem: Transport, Inner Membrane